Pathway: Degradation of aromatic compounds - Neisseria bacilliformis
KEGG pathway nbc01220
Organism: Neisseria bacilliformis (Prokaryotes > Bacteria > Betaproteobacteria > Neisseria)
Derived from the reference map by orthology, which does not show that the pathway is active here.
Class: Pathway map

Reactions
- 2-Carboxy-2,5-dihydro-5-oxofuran-2-acetate => 2-Oxo-2,3-dihydrofuran-5-acetate. 2-Carboxy-2,5-dihydro-5-oxofuran-2-acetate <=> 2-Oxo-2,3-dihydrofuran-5-acetate + CO2 (R03470, EC 4.1.1.44). Catalysed by 4-carboxymuconolactone decarboxylase: H3L91_02690, H3L91_02920, H3L91_04220.
- Phenol => 4-Hydroxybenzoate. 4-Hydroxybenzoate <=> Phenol + CO2 (R01238, EC 4.1.1.61). Catalysed by flavin prenyltransferase: H3L91_00790.
- 4-Hydroxyphenylacetate => 3,4-Dihydroxyphenylacetate. 4-Hydroxyphenylacetate + Oxygen + NADH + H+ <=> 3,4-Dihydroxyphenylacetate + NAD+ + H2O (R02698, EC 1.14.14.9). Catalysed by flavin reductase (NADH): hpaC (H3L91_01450).
- 1-Hydroxymethylnaphthalene => 1-Naphthaldehyde. 1-Hydroxymethylnaphthalene + NAD+ <=> 1-Naphthaldehyde + NADH + H+ (R06917, EC 1.1.1.1). Catalysed by alcohol dehydrogenase, propanol-preferring: adhP (H3L91_05470).
- (2-Naphthyl)methanol => 2-Naphthaldehyde. (2-Naphthyl)methanol + NAD+ <=> 2-Naphthaldehyde + NADH + H+ (R06927, EC 1.1.1.1). Catalysed by alcohol dehydrogenase, propanol-preferring: adhP.
